superpathway of phospholipid biosynthesis I (bacteria) in an organism or community that the file does not name
Subsystem of genome4 (anttonalberdi/metadeep), a genome-scale metabolic model of an organism or community that the file does not name. It holds 3 reactions and 2 genes.
The model file names no subsystems; reactions are grouped by the subsystem or pathway that their identifiers have in BiGG, VMH, KEGG or MetaCyc, so a group may be only a fragment of its pathway.

1. CDP-diacylglycerol—glycerol-3-phosphate 3-phosphatidyltransferase
   a CDP-diacylglycerol + sn-glycerol 3-phosphate => CMP + a phosphatidylglycerophosphate + H+  (cytosol)
   Genes: (NODE_2796_length_10721_cov_17.012282_6) or (NODE_507_length_37526_cov_16.990099_4)

2. cardiolipin synthase
   2 a phosphatidylglycerol <=> a cardiolipin + glycerol  (cytosol)
   Genes: (NODE_2796_length_10721_cov_17.012282_6) or (NODE_507_length_37526_cov_16.990099_4)

3. cardiolipin synthase
   a phosphatidylethanolamine + a phosphatidylglycerol <=> a cardiolipin + ethanolamine  (cytosol)
   Genes: (NODE_2796_length_10721_cov_17.012282_6) or (NODE_507_length_37526_cov_16.990099_4)